Caprolactam degradation in Corynebacterium pseudotuberculosis (strain FRC41)
Subsystem of Path2Models BMID000000140780, a genome-scale metabolic model of Corynebacterium pseudotuberculosis (strain FRC41). It holds 1 reaction and 1 gene.
The model assigns no subsystems; reactions are grouped by the KEGG pathway of their KEGG reaction, so a group may be only a fragment of its pathway. Arrows are two-way because the pipeline did not curate directions.

- H2O + 2,3-didehydroadipoyl-CoA <-> 3-hydroxyadipyl-CoA in the intracellular. (3S)-3-hydroxyacyl-CoA hydro-lyase (EC 4.2.1.17), encoded by cpfrc_00612.